Lysine degradation - Shewanella sp. W3-18-1
KEGG pathway shw00310
Organism: Shewanella sp. W3-18-1 (Prokaryotes > Bacteria > other Gammaproteobacteria > Shewanella)
Derived from the reference map by orthology, which does not show that the pathway is active here.
Class: Metabolism > Amino acid metabolism

[Reactions]
5-Aminopentanoate <=> 5-Oxopentanoate. 5-Aminopentanoate + 2-Oxoglutarate <=> 5-Oxopentanoate + L-Glutamate (R02274, EC 2.6.1.48). Catalysed by 4-aminobutyrate aminotransferase / (S)-3-amino-2-methylpropionate transaminase / 5-aminovalerate transaminase: Sputw3181_3064.
5-Oxopentanoate <=> Glutarate. 5-Oxopentanoate + NAD+ + H2O <=> Glutarate + NADH + H+ (R02401, EC 1.2.1.20). Catalysed by succinate-semialdehyde dehydrogenase / glutarate-semialdehyde dehydrogenase: Sputw3181_3065, Sputw3181_0996.
Crotonoyl-CoA => (S)-3-Hydroxybutanoyl-CoA. (S)-3-Hydroxybutanoyl-CoA <=> Crotonoyl-CoA + H2O (R03026, EC 4.2.1.17). Catalysed by 3-hydroxyacyl-CoA dehydrogenase / enoyl-CoA hydratase / 3-hydroxybutyryl-CoA epimerase: Sputw3181_1549; 3-hydroxyacyl-CoA dehydrogenase / enoyl-CoA hydratase / 3-hydroxybutyryl-CoA epimerase / enoyl-CoA isomerase: Sputw3181_0013.
(S)-3-Hydroxybutanoyl-CoA <=> Acetoacetyl-CoA. (S)-3-Hydroxybutanoyl-CoA + NAD+ <=> Acetoacetyl-CoA + NADH + H+ (R01975, EC 1.1.1.35). Catalysed by 3-hydroxyacyl-CoA dehydrogenase / enoyl-CoA hydratase / 3-hydroxybutyryl-CoA epimerase: Sputw3181_1549; 3-hydroxyacyl-CoA dehydrogenase / enoyl-CoA hydratase / 3-hydroxybutyryl-CoA epimerase / enoyl-CoA isomerase: Sputw3181_0013.
Acetoacetyl-CoA => Acetyl-CoA. 2 Acetyl-CoA <=> CoA + Acetoacetyl-CoA (R00238, EC 2.3.1.9). Catalysed by acetyl-CoA C-acetyltransferase: Sputw3181_2704.
[Dihydrolipoyllysine-residue succinyltransferase] S-glutaryldihydrolipoyllysine => Glutaryl-CoA. Glutaryl-CoA + Enzyme N6-(dihydrolipoyl)lysine <=> CoA + [Dihydrolipoyllysine-residue succinyltransferase] S-glutaryldihydrolipoyllysine (R02571, EC 2.3.1.61). Catalysed by 2-oxoglutarate dehydrogenase E2 component (dihydrolipoamide succinyltransferase): Sputw3181_1740.
Enzyme N6-(dihydrolipoyl)lysine => Enzyme N6-(lipoyl)lysine. Enzyme N6-(dihydrolipoyl)lysine + NAD+ <=> Enzyme N6-(lipoyl)lysine + NADH + H+ (R07618, EC 1.8.1.4). Catalysed by dihydrolipoyl dehydrogenase: Sputw3181_0528.
